# Metabolic pathways - Candidatus Nitrotoga arctica (part 6 of 6)
KEGG pathway narc01100
Organism: Candidatus Nitrotoga arctica (Prokaryotes > Bacteria > Betaproteobacteria > Nitrotoga)
The steps and any description are KEGG's general ones. This genome's genes are matched to them by orthology.

## Further reactions
- 2-Polyprenyl-3-methyl-6-methoxy-1,4-benzoquinone <=> 2-Polyprenyl-3-methyl-5-hydroxy-6-methoxy-1,4-benzoquinone. 2-Polyprenyl-3-methyl-6-methoxy-1,4-benzoquinone + Reduced acceptor + Oxygen <=> 2-Polyprenyl-3-methyl-5-hydroxy-6-methoxy-1,4-benzoquinone + Acceptor + H2O (R08775, EC 1.14.13.-). Catalysed by 3-demethoxyubiquinol 3-hydroxylase: coq.
- Links Ubiquinol and Ubiquinone. 2 Ubiquinol + Oxygen + 4 H+ <=> 2 Ubiquinone + 2 H2O + 4 H+ (R11325, EC 7.1.1.7). Catalysed by cytochrome bd ubiquinol oxidase subunit I: NTG6680_1218; cytochrome bd ubiquinol oxidase subunit II: NTG6680_1217.
- meso-2,6-Diaminoheptanedioate <=> UDP-N-acetylmuramoyl-L-alanyl-gamma-D-glutamyl-meso-2,6-diaminopimelate. ATP + UDP-N-acetylmuramoyl-L-alanyl-D-glutamate + meso-2,6-Diaminoheptanedioate <=> ADP + Orthophosphate + UDP-N-acetylmuramoyl-L-alanyl-gamma-D-glutamyl-meso-2,6-diaminopimelate (R02788, EC 6.3.2.13). Catalysed by UDP-N-acetylmuramoyl-L-alanyl-D-glutamate--2,6-diaminopimelate ligase: murE (NTG6680_3058).
- UDP-N-acetylmuramoyl-L-alanyl-gamma-D-glutamyl-meso-2,6-diaminopimelate <=> UDP-N-acetylmuramoyl-L-alanyl-D-glutamyl-6-carboxy-L-lysyl-D-alanyl-D-alanine. ATP + UDP-N-acetylmuramoyl-L-alanyl-gamma-D-glutamyl-meso-2,6-diaminopimelate + D-Alanyl-D-alanine <=> ADP + Orthophosphate + UDP-N-acetylmuramoyl-L-alanyl-D-glutamyl-6-carboxy-L-lysyl-D-alanyl-D-alanine (R04617, EC 6.3.2.10). Catalysed by UDP-N-acetylmuramoyl-tripeptide--D-alanyl-D-alanine ligase: murF (NTG6680_3059).
- UDP-N-acetylmuramoyl-L-alanyl-D-glutamyl-6-carboxy-L-lysyl-D-alanyl-D-alanine <=> Undecaprenyl-diphospho-N-acetylmuramoyl-L-alanyl-D-glutamyl-meso-2,6-diaminopimeloyl-D-alanyl-D-alanine. UDP-N-acetylmuramoyl-L-alanyl-D-glutamyl-6-carboxy-L-lysyl-D-alanyl-D-alanine + di-trans,poly-cis-Undecaprenyl phosphate <=> UMP + Undecaprenyl-diphospho-N-acetylmuramoyl-L-alanyl-D-glutamyl-meso-2,6-diaminopimeloyl-D-alanyl-D-alanine (R05630, EC 2.7.8.13). Catalysed by phospho-N-acetylmuramoyl-pentapeptide-transferase: mraY (NTG6680_3060).
- Undecaprenyl-diphospho-N-acetylmuramoyl-L-alanyl-D-glutamyl-meso-2,6-diaminopimeloyl-D-alanyl-D-alanine <=> Undecaprenyl-diphospho-N-acetylmuramoyl-(N-acetylglucosamine)-L-alanyl-D-glutamyl-meso-2,6-diaminopimeloyl-D-alanyl-D-alanine. Undecaprenyl-diphospho-N-acetylmuramoyl-L-alanyl-D-glutamyl-meso-2,6-diaminopimeloyl-D-alanyl-D-alanine + UDP-N-acetyl-alpha-D-glucosamine <=> Undecaprenyl-diphospho-N-acetylmuramoyl-(N-acetylglucosamine)-L-alanyl-D-glutamyl-meso-2,6-diaminopimeloyl-D-alanyl-D-alanine + UDP (R05032, EC 2.4.1.227). Catalysed by UDP-N-acetylglucosamine--N-acetylmuramyl-(pentapeptide) pyrophosphoryl-undecaprenol N-acetylglucosamine transferase: murG (NTG6680_3063).
- UDP-glucose <=> Cellulose. UDP-glucose + Cellulose <=> UDP + Cellulose (R02889, EC 2.4.1.12). Catalysed by cellulose synthase (UDP-forming): NTG6680_1011.
- O-Succinyl-L-homoserine <=> L-Homocysteine. O-Succinyl-L-homoserine + Hydrogen sulfide <=> L-Homocysteine + Succinate (R01288, EC 2.5.1.-). Catalysed by O-succinylhomoserine sulfhydrylase: metZ (NTG6680_2243).
- 3-Hydroxyanthranilate <=> Cinnavalininate. 2 3-Hydroxyanthranilate + 4 Oxygen <=> Cinnavalininate + 2 Superoxide + 2 Hydrogen peroxide + 2 H+ (R02670, EC 1.11.1.6). Catalysed by catalase: katE, katA.
- Nicotinate D-ribonucleotide <=> Nicotinate D-ribonucleoside. Nicotinate D-ribonucleotide + H2O <=> Nicotinate D-ribonucleoside + Orthophosphate (R03346, EC 3.1.3.5). Catalysed by 5'/3'-nucleotidase: umpG.
- NAD+ <=> NADP+. ATP + NAD+ <=> ADP + NADP+ (R00104, EC 2.7.1.23). Catalysed by NAD+ kinase: nadK (NTG6680_2487).
- NAD+ <=> NADP+. NADPH + NAD+ + H+ <=> NADP+ + NADH + H+ (R13176, EC 7.1.1.1). Catalysed by proton-translocating NAD(P)+ transhydrogenase subunit beta: pntB (NTG6680_2197).
- dGDP <=> dGTP. dGTP + Pyruvate <=> dGDP + Phosphoenolpyruvate (R01858, EC 2.7.1.40). Catalysed by pyruvate kinase: NTG6680_0049, pykA.
- dGDP <=> dGMP. ATP + dGMP <=> ADP + dGDP (R02090, EC 2.7.4.8). Catalysed by guanylate kinase: gmk.
- L-Alanine <=> Pyruvate. L-Alanine + NAD+ + H2O <=> Pyruvate + Ammonia + NADH + H+ (R00396, EC 1.4.1.1). Catalysed by alanine dehydrogenase: ald (NTG6680_1994).
- L-Alanine <=> D-Alanine (R00401, EC 5.1.1.1). Catalysed by alanine racemase: dadX (NTG6680_0923).
- D-Arginine <=> 5-Guanidino-2-oxopentanoate. D-Arginine + 2-Oxo acid <=> 5-Guanidino-2-oxopentanoate + D-Amino acid (R02924, EC 2.6.1.21). Catalysed by D-alanine transaminase: NTG6680_2331.
- Indole <=> L-Tryptophan. L-Serine + Indole <=> L-Tryptophan + H2O (R00674, EC 4.2.1.20). Catalysed by tryptophan synthase alpha chain: trpA; tryptophan synthase beta chain: trpB.
- D-Glucono-1,5-lactone <=> D-Glucose. D-Glucose + Ubiquinone <=> D-Glucono-1,5-lactone + Ubiquinol (R06620, EC 1.1.5.2). Catalysed by quinoprotein glucose dehydrogenase: NTG6680_1651.
- O-Phospho-L-serine <=> L-Cysteine. O-Phospho-L-serine + Hydrogen sulfide <=> L-Cysteine + Orthophosphate (R07274, EC 2.5.1.47). Catalysed by cysteine synthase: cysK.
- Thymine <=> Thymidine. Thymidine + Orthophosphate <=> Thymine + 2-Deoxy-D-ribose 1-phosphate (R01570, EC 2.4.2.2). Catalysed by purine/pyrimidine-nucleoside phosphorylase: ppnP.
- dTTP <=> dTMP. dTTP + H2O <=> dTMP + Diphosphate (R11323, EC 3.6.1.-). Catalysed by nucleoside triphosphate pyrophosphatase: yhdE.
- Thymidine <=> dTMP. dTMP + H2O <=> Thymidine + Orthophosphate (R01569, EC 3.1.3.5). Catalysed by 5'/3'-nucleotidase: umpG.
- 7,8-Diaminononanoate <=> 8-Amino-7-(carboxyamino)nonanoate. 7,8-Diaminononanoate + CO2 <=> 8-Amino-7-(carboxyamino)nonanoate (R12933, EC 6.3.3.3). Catalysed by dethiobiotin synthetase: bioD.
- 3-Hydroxypimeloyl-CoA <=> 3-Oxopimeloyl-CoA. 3-Hydroxypimeloyl-CoA + NAD+ <=> 3-Oxopimeloyl-CoA + NADH + H+ (R05305, EC 1.1.1.35). Catalysed by 3-hydroxyacyl-CoA dehydrogenase: NTG6680_1248.
- 3-Oxopimeloyl-CoA <=> Glutaryl-CoA. 3-Oxopimeloyl-CoA + CoA <=> Glutaryl-CoA + Acetyl-CoA (R05586, EC 2.3.1.16). Catalysed by acetyl-CoA acyltransferase: paaJ.
- Biotin <=> Biotinyl-5'-AMP. ATP + Biotin <=> Diphosphate + Biotinyl-5'-AMP (R01074, EC 6.3.4.15). Catalysed by BirA family transcriptional regulator, biotin operon repressor / biotin---[acetyl-CoA-carboxylase] ligase: birA (NTG6680_0284).
- Biotinyl-5'-AMP <=> Holo-[carboxylase]. Biotinyl-5'-AMP + Apo-[carboxylase] <=> AMP + Holo-[carboxylase] (R05145, EC 6.3.4.15). Catalysed by BirA family transcriptional regulator, biotin operon repressor / biotin---[acetyl-CoA-carboxylase] ligase: birA.
- Urea-1-carboxylate <=> CO2. Urea-1-carboxylate + H2O <=> 2 CO2 + 2 Ammonia (R00005, EC 3.5.1.54). Catalysed by allophanate hydrolase: NTG6680_2752.
- HCO3- <=> CO2. HCO3- + H+ <=> CO2 + H2O (R10092, EC 4.2.1.1). Catalysed by carbonic anhydrase: NTG6680_1019, NTG6680_1139.
- Maltose <=> D-Glucose. Amylose + n D-Glucose <=> n Maltose (R05196, EC 2.4.1.25). Catalysed by 4-alpha-glucanotransferase: NTG6680_0796; 4-alpha-glucanotransferase: NTG6680_1759.
- 7,8-Dihydrobiopterin <=> Biopterin. 7,8-Dihydrobiopterin + NADP+ <=> Biopterin + NADPH + H+ (R12644, EC 1.5.1.33). Catalysed by pteridine reductase: ptr (NTG6680_0238).
- Tetrahydrobiopterin <=> Biopterin. Tetrahydrobiopterin + 2 NADP+ <=> Biopterin + 2 NADPH + 2 H+ (R01812, EC 1.5.1.33). Catalysed by pteridine reductase: ptr.
- 4a-Hydroxytetrahydrobiopterin <=> Dihydrobiopterin. 4a-Hydroxytetrahydrobiopterin <=> Dihydrobiopterin + H2O (R04734, EC 4.2.1.96). Catalysed by 4a-hydroxytetrahydrobiopterin dehydratase: NTG6680_2494.
- Tetrahydrobiopterin <=> 7,8-Dihydrobiopterin. Tetrahydrobiopterin + NADP+ <=> 7,8-Dihydrobiopterin + NADPH + H+ (R11765, EC 1.5.1.3, 1.5.1.33). Catalysed by dihydrofolate reductase: dfrA; pteridine reductase: ptr.
- O-Acetyl-L-serine <=> S-Sulfo-L-cysteine. O-Acetyl-L-serine + Thiosulfate <=> S-Sulfo-L-cysteine + Acetate (R03132, EC 2.5.1.144). Catalysed by S-sulfo-L-cysteine synthase (O-acetyl-L-serine-dependent): cysM (NTG6680_1577).
- Reduced FMN <=> Prenylated FMNH2. Dimethylallyl phosphate + Reduced FMN <=> Prenylated FMNH2 + Orthophosphate (R11225, EC 2.5.1.129). Catalysed by flavin prenyltransferase: ubiX.
- S-(Hydroxymethyl)glutathione <=> S-Formylglutathione. S-(Hydroxymethyl)glutathione + NAD+ <=> S-Formylglutathione + NADH + H+ (R06983, EC 1.1.1.284). Catalysed by S-(hydroxymethyl)glutathione dehydrogenase / alcohol dehydrogenase: frmA.
- S-Formylglutathione <=> Formate. S-Formylglutathione + H2O <=> Formate + Glutathione (R00527, EC 3.1.2.12). Catalysed by S-formylglutathione hydrolase: frmB (NTG6680_1943).
- Molybdoenzyme molybdenum cofactor <=> Guanylyl molybdenum cofactor. Molybdoenzyme molybdenum cofactor + GTP <=> Guanylyl molybdenum cofactor + Diphosphate (R11581, EC 2.7.7.77). Catalysed by molybdenum cofactor guanylyltransferase: mobA (NTG6680_1781).
- Propanoate <=> Propanoyl-CoA. ATP + Propanoate + CoA <=> AMP + Diphosphate + Propanoyl-CoA (R00925, EC 6.2.1.1). Catalysed by acetyl-CoA synthetase: acs.
- Propanoate <=> Propanoyl phosphate. ATP + Propanoate <=> ADP + Propanoyl phosphate (R01353, EC 2.7.2.1). Catalysed by acetate kinase: ackA.
- D-Tagatose 6-phosphate <=> D-Tagatose 1,6-bisphosphate. D-Tagatose 6-phosphate + ATP <=> D-Tagatose 1,6-bisphosphate + ADP (R03236, EC 2.7.1.11). Catalysed by ATP-dependent phosphofructokinase / diphosphate-dependent phosphofructokinase: pfp.
- myo-Inositol 4-phosphate <=> myo-Inositol. myo-Inositol 4-phosphate + H2O <=> myo-Inositol + Orthophosphate (R01186, EC 3.1.3.25). Catalysed by myo-inositol-1(or 4)-monophosphatase: suhB.
- 3,4-Dihydroxymandelaldehyde <=> 3,4-Dihydroxyphenylethyleneglycol. 3,4-Dihydroxyphenylethyleneglycol + NAD+ <=> 3,4-Dihydroxymandelaldehyde + NADH + H+ (R04880, EC 1.1.1.1). Catalysed by S-(hydroxymethyl)glutathione dehydrogenase / alcohol dehydrogenase: frmA.
- sn-Glycerol 3-phosphate <=> Glycerone phosphate. sn-Glycerol 3-phosphate + NAD+ <=> Glycerone phosphate + NADH + H+ (R00842, EC 1.1.1.94). Catalysed by glycerol-3-phosphate dehydrogenase (NAD(P)+): gpsA (NTG6680_0731).
- sn-Glycerol 3-phosphate <=> Glycerone phosphate. sn-Glycerol 3-phosphate + NADP+ <=> Glycerone phosphate + NADPH + H+ (R00844, EC 1.1.1.94). Catalysed by glycerol-3-phosphate dehydrogenase (NAD(P)+): gpsA.
- sn-Glycerol 3-phosphate <=> 1-Acyl-sn-glycerol 3-phosphate. Acyl phosphate + sn-Glycerol 3-phosphate <=> 1-Acyl-sn-glycerol 3-phosphate + Orthophosphate (R12241, EC 2.3.1.275). Catalysed by acyl phosphate:glycerol-3-phosphate acyltransferase: plsY (NTG6680_2938).
- 1,2-Diacyl-sn-glycerol <=> Phosphatidate. ATP + 1,2-Diacyl-sn-glycerol <=> ADP + Phosphatidate (R02240, EC 2.7.1.107). Catalysed by diacylglycerol kinase (ATP): dgkA (NTG6680_1008).
- CDP-diacylglycerol <=> Phosphatidylglycerophosphate. CDP-diacylglycerol + sn-Glycerol 3-phosphate <=> CMP + Phosphatidylglycerophosphate (R01801, EC 2.7.8.5). Catalysed by CDP-diacylglycerol---glycerol-3-phosphate 3-phosphatidyltransferase: pgsA (NTG6680_1963).
- Phosphatidylglycerophosphate <=> Phosphatidylglycerol. Phosphatidylglycerophosphate + H2O <=> Phosphatidylglycerol + Orthophosphate (R02029, EC 3.1.3.27). Catalysed by phosphatidylglycerophosphatase A: pgpA (NTG6680_0205).
- CDP-diacylglycerol + Phosphatidylglycerol <=> Cardiolipin. Phosphatidylglycerol + CDP-diacylglycerol <=> Cardiolipin + CMP (R02030, EC 2.7.8.41). Catalysed by cardiolipin synthase (CMP-forming): pgsA.
- Cardiolipin <=> Phosphatidylglycerol. 2 Phosphatidylglycerol <=> Cardiolipin + Glycerol (R07390, EC 2.7.8.-). Catalysed by cardiolipin synthase A/B: clsB (NTG6680_1068), NTG6680_2248.
- Cardiolipin <=> Phosphatidylglycerol. Phosphatidylglycerol + Phosphatidylethanolamine <=> Cardiolipin + Ethanolamine (R11062, EC 2.7.8.-). Catalysed by cardiolipin synthase C: clsC (NTG6680_2078).
- D-Glucose 6-phosphate <=> D-Glucose. ATP + D-Glucose <=> ADP + D-Glucose 6-phosphate (R00299, EC 2.7.1.2). Catalysed by glucokinase: glk.
- D-Glucose 6-phosphate <=> D-Fructose 6-phosphate (R00771, EC 5.3.1.9). Catalysed by glucose-6-phosphate isomerase: pgi.
- D-Ornithine <=> 5-Amino-2-oxopentanoic acid. D-Ornithine + 2-Oxo acid <=> 5-Amino-2-oxopentanoic acid + D-Amino acid (R02459, EC 2.6.1.21). Catalysed by D-alanine transaminase: NTG6680_2331.
- Cys-Gly <=> Glycine + L-Cysteine. Cys-Gly + H2O <=> L-Cysteine + Glycine (R00899, EC 3.4.11.1, 3.4.11.2). Catalysed by leucyl aminopeptidase: pepA (NTG6680_0976), NTG6680_2584; aminopeptidase N: pepN (NTG6680_0061).
- Glutathione <=> R-S-Glutathione. RX + Glutathione <=> Halide + R-S-Glutathione (R03522, EC 2.5.1.18). Catalysed by glutathione S-transferase: NTG6680_2149, gstA (NTG6680_2539), NTG6680_2724.
- R-S-Cysteinylglycine <=> S-Substituted L-cysteine. R-S-Cysteinylglycine + H2O <=> S-Substituted L-cysteine + Glycine (R04951, EC 3.4.11.1, 3.4.11.2). Catalysed by leucyl aminopeptidase: pepA, NTG6680_2584; aminopeptidase N: pepN.
- L-Fuculose 1-phosphate <=> Glycerone phosphate. L-Fuculose 1-phosphate <=> Glycerone phosphate + (S)-Lactaldehyde (R02262, EC 4.1.2.17). Catalysed by L-fuculose-phosphate aldolase: ald.
- Nitroalkane <=> Nitrite. Ethylnitronate + Oxygen + Reduced FMN <=> Acetaldehyde + Nitrite + FMN + H2O (R00025, EC 1.13.12.16). Catalysed by nitronate monooxygenase: NTG6680_2762.
- L-Asparagine <=> L-Aspartate. ATP + L-Aspartate + L-Glutamine + H2O <=> AMP + Diphosphate + L-Asparagine + L-Glutamate (R00578, EC 6.3.5.4). Catalysed by asparagine synthase (glutamine-hydrolysing): NTG6680_1352, NTG6680_2283.
- ITP <=> IMP. ITP + H2O <=> IMP + Diphosphate (R00720, EC 3.6.1.66). Catalysed by XTP/dITP diphosphohydrolase: rdgB.
- ITP <=> IDP. ATP + IDP <=> ADP + ITP (R00722, EC 2.7.4.6). Catalysed by nucleoside-diphosphate kinase: ndk.
- Ethanol <=> Acetaldehyde. Ethanol + NADP+ <=> Acetaldehyde + NADPH + H+ (R00746, EC 1.1.1.2). Catalysed by alcohol dehydrogenase (NADP+): NTG6680_2726; alcohol dehydrogenase (NADP+): yahK (NTG6680_1653), yahK (NTG6680_1655).
- Ethanol <=> Acetaldehyde. Ethanol + NAD+ <=> Acetaldehyde + NADH + H+ (R00754, EC 1.1.1.1). Catalysed by S-(hydroxymethyl)glutathione dehydrogenase / alcohol dehydrogenase: frmA.
- ADP-ribose <=> D-Ribose 5-phosphate. ADP-ribose + H2O <=> AMP + D-Ribose 5-phosphate (R01054, EC 3.6.1.13, 3.6.1.-). Catalysed by ADP-ribose diphosphatase: nudF (NTG6680_2138).
- Acyl-[acyl-carrier protein] <=> trans-2,3-Dehydroacyl-[acyl-carrier protein]. Acyl-[acyl-carrier protein] + NADP+ <=> trans-2,3-Dehydroacyl-[acyl-carrier protein] + NADPH + H+ (R01404, EC 1.3.1.10). Catalysed by enoyl-[acyl-carrier protein] reductase I: fabI.
- Cob(I)alamin <=> Cobamide coenzyme. ATP + Cob(I)alamin <=> Triphosphate + Cobamide coenzyme (R01492, EC 2.5.1.17). Catalysed by cob(I)alamin adenosyltransferase: cobO.
- Deoxycytidine <=> dCMP. dCMP + H2O <=> Deoxycytidine + Orthophosphate (R01664, EC 3.1.3.5). Catalysed by 5'/3'-nucleotidase: umpG.
- (R)-S-Lactoylglutathione <=> (R)-Lactate. (R)-S-Lactoylglutathione + H2O <=> Glutathione + (R)-Lactate (R01736, EC 3.1.2.6). Catalysed by hydroxyacylglutathione hydrolase: gloB (NTG6680_0954).
- O-Acetyl-L-homoserine <=> L-Homoserine. Acetyl-CoA + L-Homoserine <=> CoA + O-Acetyl-L-homoserine (R01776, EC 2.3.1.31). Catalysed by homoserine O-acetyltransferase/O-succinyltransferase: metXS.
- Nicotinamide-beta-riboside <=> Nicotinamide D-ribonucleotide. Nicotinamide D-ribonucleotide + H2O <=> Nicotinamide-beta-riboside + Orthophosphate (R02323, EC 3.1.3.5). Catalysed by 5'/3'-nucleotidase: umpG.
- Nicotinamide D-ribonucleotide <=> NAD+. ATP + Nicotinamide D-ribonucleotide <=> Diphosphate + NAD+ (R00137, EC 2.7.7.18). Catalysed by nicotinate-nucleotide adenylyltransferase: nadD.
- Nicotinamide D-ribonucleotide <=> Nicotinate D-ribonucleotide. Nicotinamide D-ribonucleotide + H2O <=> Nicotinate D-ribonucleotide + Ammonia (R02322, EC 3.5.1.42). Catalysed by nicotinamide-nucleotide amidase: pncC (NTG6680_2242).
- Deoxyuridine <=> dUMP. dUMP + H2O <=> Deoxyuridine + Orthophosphate (R02102, EC 3.1.3.5). Catalysed by 5'/3'-nucleotidase: umpG.
- (R)-S-Lactoylglutathione <=> Methylglyoxal. (R)-S-Lactoylglutathione <=> Glutathione + Methylglyoxal (R02530, EC 4.4.1.5). Catalysed by lactoylglutathione lyase: gloA (NTG6680_2156).
- beta-D-Fructose 6-phosphate <=> alpha-D-Glucose 6-phosphate. alpha-D-Glucose 6-phosphate <=> beta-D-Fructose 6-phosphate (R02740, EC 5.3.1.9). Catalysed by glucose-6-phosphate isomerase: pgi.
- 3-Oxoacyl-[acyl-carrier protein] <=> (3R)-3-Hydroxyacyl-[acyl-carrier protein]. (3R)-3-Hydroxyacyl-[acyl-carrier protein] + NADP+ <=> 3-Oxoacyl-[acyl-carrier protein] + NADPH + H+ (R02767, EC 1.1.1.100). Catalysed by 3-oxoacyl-[acyl-carrier protein] reductase: fabG.
- (3R)-3-Hydroxyacyl-[acyl-carrier protein] <=> trans-2,3-Dehydroacyl-[acyl-carrier protein]. (3R)-3-Hydroxyacyl-[acyl-carrier protein] <=> trans-2,3-Dehydroacyl-[acyl-carrier protein] + H2O (R10208, EC 4.2.1.59). Catalysed by 3-hydroxyacyl-[acyl-carrier-protein] dehydratase: fabZ.
- UDP-N-acetylmuramoyl-L-alanine <=> UDP-N-acetylmuramoyl-L-alanyl-D-glutamate. ATP + UDP-N-acetylmuramoyl-L-alanine + D-Glutamate <=> ADP + Orthophosphate + UDP-N-acetylmuramoyl-L-alanyl-D-glutamate (R02783, EC 6.3.2.9). Catalysed by UDP-N-acetylmuramoylalanine--D-glutamate ligase: murD (NTG6680_3061).
- UDP-N-acetylmuramoyl-L-alanyl-gamma-D-glutamyl-L-lysine <=> UDPMurNAc(oyl-L-Ala-D-gamma-Glu-L-Lys-D-Ala-D-Ala). ATP + UDP-N-acetylmuramoyl-L-alanyl-gamma-D-glutamyl-L-lysine + D-Alanyl-D-alanine <=> ADP + Orthophosphate + UDPMurNAc(oyl-L-Ala-D-gamma-Glu-L-Lys-D-Ala-D-Ala) (R04573, EC 6.3.2.10). Catalysed by UDP-N-acetylmuramoyl-tripeptide--D-alanyl-D-alanine ligase: murF.
- UDPMurNAc(oyl-L-Ala-D-gamma-Glu-L-Lys-D-Ala-D-Ala) <=> MurAc(oyl-L-Ala-D-gamma-Glu-L-Lys-D-Ala-D-Ala)-diphospho-undecaprenol. UDPMurNAc(oyl-L-Ala-D-gamma-Glu-L-Lys-D-Ala-D-Ala) + di-trans,poly-cis-Undecaprenyl phosphate <=> UMP + MurAc(oyl-L-Ala-D-gamma-Glu-L-Lys-D-Ala-D-Ala)-diphospho-undecaprenol (R05629, EC 2.7.8.13). Catalysed by phospho-N-acetylmuramoyl-pentapeptide-transferase: mraY.
- MurAc(oyl-L-Ala-D-gamma-Glu-L-Lys-D-Ala-D-Ala)-diphospho-undecaprenol <=> Undecaprenyl-diphospho-N-acetylmuramoyl-(N-acetylglucosamine)-L-alanyl-gamma-D-glutamyl-L-lysyl-D-alanyl-D-alanine. MurAc(oyl-L-Ala-D-gamma-Glu-L-Lys-D-Ala-D-Ala)-diphospho-undecaprenol + UDP-N-acetyl-alpha-D-glucosamine <=> Undecaprenyl-diphospho-N-acetylmuramoyl-(N-acetylglucosamine)-L-alanyl-gamma-D-glutamyl-L-lysyl-D-alanyl-D-alanine + UDP (R05662, EC 2.4.1.227). Catalysed by UDP-N-acetylglucosamine--N-acetylmuramyl-(pentapeptide) pyrophosphoryl-undecaprenol N-acetylglucosamine transferase: murG.
- XTP <=> Xanthosine 5'-phosphate. XTP + H2O <=> Xanthosine 5'-phosphate + Diphosphate (R02720, EC 3.6.1.66). Catalysed by XTP/dITP diphosphohydrolase: rdgB.
- Pantetheine <=> Pantetheine 4'-phosphate. ATP + Pantetheine <=> ADP + Pantetheine 4'-phosphate (R02971, EC 2.7.1.33). Catalysed by type III pantothenate kinase: coaX.
- 3-Mercaptolactate <=> Mercaptopyruvate. 3-Mercaptolactate + NAD+ <=> Mercaptopyruvate + NADH + H+ (R03104, EC 1.1.1.27). Catalysed by L-lactate dehydrogenase: ldh.
- UDP-N-acetylmuramoyl-L-alanine <=> UDP-N-acetylmuramate. ATP + UDP-N-acetylmuramate + L-Alanine <=> ADP + Orthophosphate + UDP-N-acetylmuramoyl-L-alanine (R03193, EC 6.3.2.8). Catalysed by UDP-N-acetylmuramate--alanine ligase: murC (NTG6680_3064).
- 3'-AMP <=> Adenosine. 3'-AMP + H2O <=> Adenosine + Orthophosphate (R01562, EC 3.1.3.6). Catalysed by 5'/3'-nucleotidase: umpG.
- 3'-UMP <=> Uridine. 3'-UMP + H2O <=> Uridine + Orthophosphate (R01877, EC 3.1.3.6). Catalysed by 5'/3'-nucleotidase: umpG.
- Carbamate <=> Carbamoyl phosphate. ATP + Carbamate <=> ADP + Carbamoyl phosphate (R01395, EC 6.3.5.5). Catalysed by carbamoyl-phosphate synthase large subunit: carB; carbamoyl-phosphate synthase small subunit: carA.
- L-Selenocysteine <=> L-Alanine + Hydrogen selenide. L-Selenocysteine + Reduced acceptor <=> Hydrogen selenide + L-Alanine + Acceptor (R03599, EC 4.4.1.16). Catalysed by cysteine desulfurase / selenocysteine lyase: NTG6680_1990, sufS (NTG6680_2633).
- Glutaminyl-tRNA <=> L-Glutamine. ATP + L-Glutamine + tRNA(Gln) <=> AMP + Diphosphate + Glutaminyl-tRNA (R03652, EC 6.1.1.18). Catalysed by glutaminyl-tRNA synthetase: glnS (NTG6680_0211).
- Phylloquinone <=> Phylloquinol. Phylloquinone + NADH + H+ <=> Phylloquinol + NAD+ (R03816, EC 1.6.5.2). Catalysed by NAD(P)H dehydrogenase (quinone): NTG6680_2265.
- Glutaminyl-tRNA <=> L-Glutamyl-tRNA(Gln). Glutaminyl-tRNA + L-Glutamate + Orthophosphate + ADP <=> L-Glutamyl-tRNA(Gln) + L-Glutamine + ATP + H2O (R03905, EC 6.3.5.7). Catalysed by aspartyl-tRNA(Asn)/glutamyl-tRNA(Gln) amidotransferase subunit A: gatA (NTG6680_0312); aspartyl-tRNA(Asn)/glutamyl-tRNA(Gln) amidotransferase subunit B: gatB (NTG6680_0311); aspartyl-tRNA(Asn)/glutamyl-tRNA(Gln) amidotransferase subunit C: gatC (NTG6680_0313).
- 3'-CMP <=> Cytidine. 3'-CMP + H2O <=> Cytidine + Orthophosphate (R02370, EC 3.1.3.6). Catalysed by 5'/3'-nucleotidase: umpG.
- Phenylpropanoate <=> cis-3-(Carboxy-ethyl)-3,5-cyclo-hexadiene-1,2-diol. Phenylpropanoate + Oxygen + NADH + H+ <=> cis-3-(Carboxy-ethyl)-3,5-cyclo-hexadiene-1,2-diol + NAD+ (R06782, EC 1.14.12.19). Catalysed by 3-phenylpropionate/trans-cinnamate dioxygenase ferredoxin component: NTG6680_2628.
- L-Selenocystathionine <=> Selenohomocysteine. L-Selenocystathionine + H2O <=> Selenohomocysteine + Ammonia + Pyruvate (R04941, EC 4.4.1.13). Catalysed by cysteine-S-conjugate beta-lyase: patB.
- Selenohomocysteine <=> L-Selenomethionine. Selenohomocysteine + 5-Methyltetrahydropteroyltri-L-glutamate <=> L-Selenomethionine + Tetrahydropteroyltri-L-glutamate (R09365, EC 2.1.1.13, 2.1.1.14). Catalysed by 5-methyltetrahydrofolate--homocysteine methyltransferase: metH; 5-methyltetrahydropteroyltriglutamate--homocysteine methyltransferase: metE.
- L-Selenomethionine <=> Selenomethionyl-tRNA(Met). ATP + L-Selenomethionine + tRNA(Met) <=> AMP + Diphosphate + Selenomethionyl-tRNA(Met) (R04773, EC 6.1.1.10). Catalysed by methionyl-tRNA synthetase: metG (NTG6680_2682).
- Guanosine 3'-phosphate <=> Guanosine. Guanosine 3'-phosphate + H2O <=> Guanosine + Orthophosphate (R02148, EC 3.1.3.6). Catalysed by 5'/3'-nucleotidase: umpG.
- trans-3-Chloroallyl aldehyde <=> trans-3-Chloro-2-propene-1-ol. trans-3-Chloro-2-propene-1-ol + NAD+ <=> trans-3-Chloroallyl aldehyde + NADH + H+ (R05233, EC 1.1.1.1). Catalysed by S-(hydroxymethyl)glutathione dehydrogenase / alcohol dehydrogenase: frmA.
- cis-3-Chloroallyl aldehyde <=> cis-3-Chloro-2-propene-1-ol. cis-3-Chloro-2-propene-1-ol + NAD+ <=> cis-3-Chloroallyl aldehyde + NADH + H+ (R05234, EC 1.1.1.1). Catalysed by S-(hydroxymethyl)glutathione dehydrogenase / alcohol dehydrogenase: frmA.
- cis-2-Chloro-4-carboxymethylenebut-2-en-1,4-olide <=> 2-Chloromaleylacetate. cis-2-Chloro-4-carboxymethylenebut-2-en-1,4-olide + H2O <=> 2-Chloromaleylacetate (R05511, EC 3.1.1.45). Catalysed by carboxymethylenebutenolidase: NTG6680_0865.
- 4-Fluoromuconolactone <=> 2-Maleylacetate. 4-Fluoromuconolactone + H2O <=> 2-Maleylacetate + Hydrofluoric acid (R08121, EC 3.1.1.45). Catalysed by carboxymethylenebutenolidase: NTG6680_0865.
- (S)-2-Aminobutanoate <=> 2-Oxobutanoate. (S)-2-Aminobutanoate + 2-Oxoglutarate <=> 2-Oxobutanoate + L-Glutamate (R10991, EC 2.6.1.42). Catalysed by branched-chain amino acid aminotransferase: ilvE.
- (S)-2-Aminobutanoate <=> gamma-L-Glutamyl-L-2-aminobutyrate. ATP + L-Glutamate + (S)-2-Aminobutanoate <=> ADP + Orthophosphate + gamma-L-Glutamyl-L-2-aminobutyrate (R10993, EC 6.3.2.2). Catalysed by glutamate---cysteine ligase: NTG6680_2007.
- H. pylori KDO2-lipid IVA <=> Stearoyl-KDO2-lipid IVA. Octadecanoyl-[acyl-carrier protein] + H. pylori KDO2-lipid IVA <=> Stearoyl-KDO2-lipid IVA + Acyl-carrier protein (R12193, EC 2.3.1.-). Catalysed by Kdo2-lipid IVA lauroyltransferase/acyltransferase: NTG6680_3157, NTG6680_3158.
- Acyl-[acyl-carrier protein] <=> Acyl phosphate. Acyl-[acyl-carrier protein] + Orthophosphate <=> Acyl phosphate + Acyl-carrier protein (R12240, EC 2.3.1.274). Catalysed by phosphate acyltransferase: plsX (NTG6680_2520).
- Acyl-[acyl-carrier protein] + Malonyl-[acyl-carrier protein] <=> 3-Oxoacyl-[acyl-carrier protein] + CO2 + Acyl-carrier protein (R02768, EC 2.3.1.179). Catalysed by 3-oxoacyl-[acyl-carrier-protein] synthase II: fabF.

## Other genes on the map
- NTG6680_3087: Cytochrome c oxidase subunit CcoN [K00404; EC 7.1.1.9]
- NTG6680_3086: Cytochrome c oxidase cbb3-type subunit 2 [K00405]
- petA (NTG6680_0819): Ubiquinol-cytochrome c reductase iron-sulfur subunit [K00411; EC 7.1.1.8]
- petB (NTG6680_0820): Ubiquinol-cytochrome c reductase, cytochrome B subunit [K00412]
- NTG6680_0821: ubiquinol cytochrome C oxidoreductase, cytochrome C1 subunit [K00413]
- NTG6680_0416: Fatty acid desaturase [K00507; EC 1.14.19.1]
- atpB (NTG6680_3168): ATP synthase Fo complex subunit a [K02108]
- atpF (NTG6680_3170): ATP synthase Fo complex subunit b [K02109]
- atpE (NTG6680_3169): ATP synthase Fo complex subunit c [K02110]
- atpA (NTG6680_3172): ATP synthase F1 complex subunit alpha [K02111; EC 7.1.2.2, 7.2.2.1]
- atpD (NTG6680_3174): ATP synthase F1 complex subunit beta [K02112; EC 7.1.2.2, 7.2.2.1]
- atpH (NTG6680_3171): ATP synthase F1 complex subunit delta [K02113]
- atpC (NTG6680_3175): ATP synthase F1 complex subunit epsilon [K02114]
- atpG (NTG6680_3173): ATP synthase F1 complex subunit gamma [K02115]
- ftsI (NTG6680_3057): peptidoglycan DD-transpeptidase FtsI [K03587; EC 3.4.16.4]
- mtgA (NTG6680_1438): Biosynthetic peptidoglycan transglycosylase [K03814; EC 2.4.99.28]
- mrcA (NTG6680_0262): Penicillin-insensitive transglycosylase / Penicillin-sensitive transpeptidase [K05366; EC 2.4.99.28, 3.4.16.4]
- mrdA (NTG6680_0317): peptidoglycan DD-transpeptidase MrdA [K05515; EC 3.4.16.4]
- NTG6680_0733: Peptidase_S11 domain-containing protein [K07258; EC 3.4.16.4]
- dacC (NTG6680_2330): D-alanyl-D-alanine carboxypeptidase DacC [K07258; EC 3.4.16.4]
- NTG6680_3104: D-alanyl-D-alanine carboxypeptidase [K07259; EC 3.4.16.4, 3.4.21.-]
- NTG6680_1224: Cytochrome c domain-containing protein [K08738]
- NTG6680_1836: Cytochrome c551/c552 [K08738]
- NTG6680_3045: Cytochrome c [K08738]

## Modules complete in this genome
- Valine/isoleucine biosynthesis, pyruvate => valine / 2-oxobutanoate => isoleucine (M00019)
- Serine biosynthesis, glycerate-3P => serine (M00020)
- Cysteine biosynthesis, serine => cysteine (M00021)
- Shikimate pathway, phosphoenolpyruvate + erythrose-4P => chorismate (M00022)
- Tryptophan biosynthesis, chorismate => tryptophan (M00023)
- Tetrahydrofolate biosynthesis, GTP => THF (M00126)
- Histidine biosynthesis, PRPP => histidine (M00026)
- Ornithine biosynthesis, glutamate => ornithine (M00028)
- Adenine ribonucleotide biosynthesis, IMP => ADP,ATP (M00049)
- Guanine ribonucleotide biosynthesis, IMP => GDP,GTP (M00050)
- Pyrimidine ribonucleotide biosynthesis, UMP => UDP/UTP,CDP/CTP (M00052)
- Deoxyribonucleotide biosynthesis, ADP/GDP/CDP/UDP => dATP/dGTP/dCTP/dUTP (M00053)
- beta-Oxidation, acyl-CoA synthesis (M00086)
- CMP-KDO biosynthesis, ribulose-5P => CMP-KDO (M00063)
- NADH:quinone oxidoreductase, prokaryotes (M00144)
- Succinate dehydrogenase, prokaryotes (M00149)
- Citrate cycle, first carbon oxidation, oxaloacetate => 2-oxoglutarate (M00010)
- Citrate cycle, second carbon oxidation, 2-oxoglutarate => oxaloacetate (M00011)
- Glycolysis, core module involving three-carbon compounds (M00002)
- Pentose phosphate pathway (Pentose phosphate cycle) (M00004)
- PRPP biosynthesis, ribose-5P => PRPP (M00005)
- Pentose phosphate pathway, oxidative phase, glucose-6P => ribulose-5P (M00006)
- Glycolysis (Embden-Meyerhof pathway), glucose => pyruvate (M00001)
- NAD biosynthesis, aspartate => quinolinate => NAD (M00115)
- Ubiquinone biosynthesis, prokaryotes, chorismate (+ polyprenyl-PP) => ubiquinol (M00117)
- Pentose phosphate pathway, non-oxidative phase, fructose-6P => ribose-5P (M00007)
- Citrate cycle (TCA cycle, Krebs cycle) (M00009)
- Proline biosynthesis, glutamate => proline (M00015)
- Lysine biosynthesis, succinyl-DAP pathway, aspartate => lysine (M00016)
- Threonine biosynthesis, aspartate => homoserine => threonine (M00018)
- Coenzyme A biosynthesis, pantothenate => CoA (M00120)
- Heme biosynthesis, plants and bacteria, glutamate => heme (M00121)
- Biotin biosynthesis, pimeloyl-ACP/CoA => biotin (M00123)
- Cytochrome bc1 complex respiratory unit (M00151)
- UDP-Glc biosynthesis, Glc => UDP-Glc (M00549)
- Glycine cleavage system (M00621)
- Isoleucine biosynthesis, threonine => 2-oxobutanoate => isoleucine (M00570)
- Pimeloyl-ACP biosynthesis, BioC-BioH pathway, malonyl-ACP => pimeloyl-ACP (M00572)
- F-type ATPase, prokaryotes and chloroplasts (M00157)
- Leucine biosynthesis, 2-oxoisovalerate => 2-oxoisocaproate (M00432)
- Fatty acid biosynthesis, initiation (M00082)
- Fatty acid biosynthesis, elongation (M00083)
- CAM (Crassulacean acid metabolism), dark (M00168)
- Pyruvate oxidation, pyruvate => acetyl-CoA (M00307)
- Phosphatidylcholine (PC) biosynthesis, PE => PC (M00091)
- Phosphatidylethanolamine (PE) biosynthesis, PA => PS => PE (M00093)
- Arginine biosynthesis, ornithine => arginine (M00844)
- Siroheme biosynthesis, glutamyl-tRNA => siroheme (M00846)
- dTDP-L-Rha biosynthesis, Glc-1P => dTDP-L-Rha (M00793)
- Glycogen biosynthesis, glucose-1P => glycogen/starch (M00854)
- Lipoic acid biosynthesis, plants and bacteria, octanoyl-ACP => dihydrolipoyl-E2/H (M00881)
- Molybdenum cofactor biosynthesis, GTP => molybdenum cofactor (M00880)
- Pyrimidine deoxyribonucleotide biosynthesis, UDP => dTTP (M00938)
- UDP-GlcNAc biosynthesis, prokaryotes, Fru-6P => UDP-GlcNAc (M00909)
- UDP-MurNAc biosynthesis, Fru-6P => UDP-MurNAc (M00995)
- GDP-L-Fuc biosynthesis, GDP-Man => GDP-L-Fuc (M01016)
- UDP-GalNAcA biosynthesis, UDP-GlcNAc => UDP-GalNAcA (M01036)
- PreQ1 biosynthesis, GTP => 7-Aminomethyl-7-deazaguanine (M00988)
- UDP-MurNAc biosynthesis, anhMurNAc => UDP-MurNAc (M00996)
- GDP-Man biosynthesis, Fru-6P => GDP-Man (M01000)

## Related pathways
- Glycolysis / Gluconeogenesis; Citrate cycle (TCA cycle); Pentose phosphate pathway; Pentose and glucuronate interconversions; Fructose and mannose metabolism; Galactose metabolism; Ascorbate and aldarate metabolism; Fatty acid biosynthesis; Fatty acid degradation; Ubiquinone and other terpenoid-quinone biosynthesis; Oxidative phosphorylation; Arginine biosynthesis; Purine metabolism; Pyrimidine metabolism; Alanine, aspartate and glutamate metabolism; Glycine, serine and threonine metabolism; Monobactam biosynthesis; Cysteine and methionine metabolism; Valine, leucine and isoleucine degradation; Valine, leucine and isoleucine biosynthesis; Lysine biosynthesis; Lysine degradation; Arginine and proline metabolism; Carbapenem biosynthesis; Histidine metabolism; Tyrosine metabolism; Phenylalanine metabolism; Chlorocyclohexane and chlorobenzene degradation; Benzoate degradation; Fluorobenzoate degradation; Tryptophan metabolism; Phenylalanine, tyrosine and tryptophan biosynthesis; Novobiocin biosynthesis; beta-Alanine metabolism; Taurine and hypotaurine metabolism; Selenocompound metabolism; D-Amino acid metabolism; Glutathione metabolism; Starch and sucrose metabolism; Amino sugar and nucleotide sugar metabolism; Streptomycin biosynthesis; Polyketide sugar unit biosynthesis; Acarbose and validamycin biosynthesis; Lipopolysaccharide biosynthesis; O-Antigen nucleotide sugar biosynthesis; Exopolysaccharide biosynthesis; Peptidoglycan biosynthesis; Teichoic acid biosynthesis; Glycerolipid metabolism; Inositol phosphate metabolism; Glycerophospholipid metabolism; alpha-Linolenic acid metabolism; Pyruvate metabolism; Toluene degradation; Chloroalkane and chloroalkene degradation; Naphthalene degradation; Aminobenzoate degradation; Glyoxylate and dicarboxylate metabolism; Nitrotoluene degradation; Propanoate metabolism; Butanoate metabolism; C5-Branched dibasic acid metabolism; One carbon pool by folate; Methane metabolism; Carbon fixation by Calvin cycle; Other carbon fixation pathways; Thiamine metabolism; Riboflavin metabolism; Vitamin B6 metabolism; Nicotinate and nicotinamide metabolism; Pantothenate and CoA biosynthesis; Biotin metabolism; Lipoic acid metabolism; Folate biosynthesis; Porphyrin metabolism; Terpenoid backbone biosynthesis; Carotenoid biosynthesis; Pinene, camphor and geraniol degradation; Nitrogen metabolism; Sulfur metabolism; Biosynthesis of various plant secondary metabolites; Biosynthesis of unsaturated fatty acids
